Genome-scale model of Yarrowia lipolytica W29 (yhong075-sketch/iyali26_gem): Propanoate metabolism
Organism: Yarrowia lipolytica
11 reactions and 10 genes.

1. 2-methylcitrate synthase, EC 2.3.3.5, 2.3.3.16
   H2O + oxaloacetate + propionyl-CoA + H+_p+1 -> coenzyme A + 2-methylcitrate  (mitochondria)
   Genes: COBRAProtein34 [YALI1E01019g] or COBRAProtein35 [YALI1E03300g]

2. aconitase, EC 4.2.1.79
   2-methylcitrate + 3 H+_p+1 <-> (2S,3R)-3-hydroxybutane-1,2,3-tricarboxylic acid  (mitochondria)
   Genes: COBRAProtein97 [YALI1F03803g]

3. methylisocitrate lyase, EC 4.1.3.30, 4.1.3.1
   (2S,3R)-3-hydroxybutane-1,2,3-tricarboxylic acid -> pyruvate + succinate  (mitochondria)
   Genes: COBRAProtein452 [YALI1C24124g] or COBRAProtein453 [YALI1F39620g]

4. Propanoate:CoA ligase (AMP-forming), EC 6.2.1.1
   coenzyme A + ATP + Propanoate <-> AMP + diphosphate + propionyl-CoA  (cytoplasm)
   Genes: YALI1_F08845g [YALI1F08845g]

5. (S)-Methylmalonate semialdehyde:NAD+ oxidoreductase (CoA-propanoylating), EC 1.2.1.27
   coenzyme A + NAD + (S)-Methylmalonate semialdehyde <-> carbon dioxide + NADH + Propanoyl-CoA  (cytoplasm)
   Genes: YALI1_C02550g [YALI1C02550g]

6. propanoyl-CoA:electron-transfer flavoprotein 2,3-oxidoreductase, EC 1.3.8.1, 1.3.99.3
   FAD + Propanoyl-CoA <-> FADH2 + Propenoyl-coA  (cytoplasm)

7. 3-Hydroxypropionyl-CoA hydro-lyase, EC 4.2.1.17
   3-hydroxypropionyl-coA <-> H2O + Propenoyl-coA  (cytoplasm)
   Genes: YALI1_B14044g [YALI1B14044g]

8. beta-alanine:2-oxoglutarate aminotransferase, EC 2.6.1.19
   2-oxoglutarate + beta-alanine <-> L-glutamate + 3-Oxopropanoate + H+_p+1  (cytoplasm)
   Genes: YALI1_E21915g [YALI1E21915g]

9. 3-Oxopropanoate:NAD+ oxidoreductase (decarboxylating, CoA-acetylating), EC 1.2.1.27
   coenzyme A + NAD + 3-Oxopropanoate + H+_p+1 -> acetyl-CoA + carbon dioxide + NADH  (cytoplasm)
   Genes: YALI1_C02550g [YALI1C02550g]

10. 3-Oxopropanoate:NADP+ oxidoreductase (CoA-malonylating), EC 1.2.1.27
   NADP(+)_C21H28N7O17P3 + coenzyme A + 3-Oxopropanoate <-> NADPH + malonyl-CoA  (cytoplasm)
   Genes: YALI1_C02550g [YALI1C02550g]

11. No name, EC 3.1.2.4
   H2O + 3-hydroxypropionyl-coA <-> coenzyme A + 3-hydroxypropanoate  (cytoplasm)
   Genes: YALI1_D07981g [YALI1D07981g]